213.62 (emmamglass/PATHGENN): Ubiquinone and other terpenoid-quinone biosynthesis
Organism: Helicobacter cinaedi
17 reactions and 25 genes.
The model file names no subsystems; reactions are grouped by the subsystem or pathway that their identifiers have in BiGG, VMH, KEGG or MetaCyc, so a group may be only a fragment of its pathway.
Identifiers like hcp:HCN_1199 are KEGG genes, often of other species, which seem to stand in for this genome's matching genes.

1. R05614, EC 2.1.1.64
   S-Adenosyl-L-methionine + 2-Octaprenyl-3-methyl-5-hydroxy-6-methoxy-1,4-benzoquinone <=> S-Adenosyl-homocysteine + Ubiquinone-8 + 3 H+  (cytosol)
   Genes: hcp:HCN_1199 or hcb:HCBAA847_0638 or fph:Fphi_0504 or oxy:HCG48_19360 or bjp:RN69_27220 or rmuc:FOB66_09520 or bhy:BHWA1_00423 or mich:FJK98_20170 or ssy:SLG_37390 or ttu:TERTU_1380

2. S-Adenosyl-L-Methionine:3-(All-Trans-Octaprenyl)Benzene-1,2-Diol 2-O-Methyltransferase, EC 2.1.1.222
   2-Octaprenyl-6-hydroxyphenol + S-Adenosyl-L-methionine <=> 2-Octaprenyl-6-methoxyphenol + S-Adenosyl-homocysteine + H+  (cytosol)
   Genes: hcp:HCN_1199 or hcb:HCBAA847_0638 or fph:Fphi_0504 or oxy:HCG48_19360 or bjp:RN69_27220 or rmuc:FOB66_09520 or bhy:BHWA1_00423 or mich:FJK98_20170 or ssy:SLG_37390 or ttu:TERTU_1380

3. S-Adenosyl-L-Methionine:3-Polyprenylcatechol 1-O-Methyltransferase;, EC 2.1.1.-, 2.1.1.222
   3-Polyprenylcatechol + S-Adenosyl-L-methionine <=> 2-Polyprenyl-6-methoxyphenol + S-Adenosyl-homocysteine + H+  (cytosol)
   Genes: hcp:HCN_1199 or hcb:HCBAA847_0638 or fph:Fphi_0504 or oxy:HCG48_19360 or bjp:RN69_27220 or rmuc:FOB66_09520 or bhy:BHWA1_00423 or mich:FJK98_20170 or ssy:SLG_37390 or ttu:TERTU_1380

4. R08781, EC 2.1.1.114, 2.1.1.64
   2-Polyprenyl-3-methyl-5-hydroxy-6-methoxy-1,4-benzoquinone + S-Adenosyl-L-methionine <=> Q + S-Adenosyl-homocysteine  (cytosol)
   Genes: hcp:HCN_1199 or hcb:HCBAA847_0638 or fph:Fphi_0504 or oxy:HCG48_19360 or bjp:RN69_27220 or rmuc:FOB66_09520 or bhy:BHWA1_00423 or mich:FJK98_20170 or ssy:SLG_37390 or ttu:TERTU_1380

5. R08774, EC 2.1.1.201
   2-Polyprenyl-6-methoxy-1,4-benzoquinone + S-Adenosyl-L-methionine <=> 2-Polyprenyl-3-methyl-6-methoxy-1,4-benzoquinone + S-Adenosyl-homocysteine + H+  (cytosol)
   Genes: crs:FQB35_03005 or nsh:GXM_07835 or ipa:Isop_1159 or hcp:HCN_0877 or noh:G5V57_05155

6. S-Adenosyl-L-Methione:Demethylmenaquinone Methyltransferase, EC 2.1.1.163
   2dmmq7 + S-Adenosyl-L-methionine <=> S-Adenosyl-homocysteine + H+ + mql7  (cytosol)
   Genes: crs:FQB35_03005 or nsh:GXM_07835 or ipa:Isop_1159 or hcp:HCN_0877 or noh:G5V57_05155

7. S-adenosyl-L-methione:demethylmenaquinol methyltransferase, EC 2.1.1.163
   Demethylmenaquinol + S-Adenosyl-L-methionine <=> S-Adenosyl-homocysteine + H+ + Menaquinol  (cytosol)
   Genes: crs:FQB35_03005 or nsh:GXM_07835 or ipa:Isop_1159 or hcp:HCN_0877 or noh:G5V57_05155

8. Nadh:Menaquinone Oxidoreductase, EC 1.6.5.2
   mql7 + NADH + H+ <=> Menaquinol + NAD  (cytosol)
   Genes: acaa:ACAN_2637 or bcz:BCE33L3128

9. rxn03397_c, EC 2.1.1.201
   2-Octaprenyl-6-methoxy-1,4-benzoquinone + S-Adenosyl-L-methionine => 2-Octaprenyl-3-methyl-6-methoxy-1,4-benzoquinone + S-Adenosyl-homocysteine + H+  (cytosol)
   Genes: crs:FQB35_03005 or nsh:GXM_07835 or ipa:Isop_1159 or hcp:HCN_0877 or noh:G5V57_05155

10. rxn04674, EC 2.1.1.163
   Demethylphylloquinone + S-Adenosyl-L-methionine => Vitamin K1 + S-Adenosyl-homocysteine + H+  (cytosol)
   Genes: crs:FQB35_03005 or nsh:GXM_07835 or ipa:Isop_1159 or hcp:HCN_0877 or noh:G5V57_05155

11. R08588, EC 1.21.-.-
   Dehypoxanthine futalosine => Cyclic de-hypoxanthine futalosine + 2 H+  (cytosol)
   Genes: hcp:HCN_0131 or tjr:TherJR_1770

12. Tyrosine Transaminase, EC 2.6.1.1, 2.6.1.5, 2.6.1.57
   L-Tyrosine + 2-Oxoglutarate <=> p-hydroxyphenylpyruvate + L-Glutamate  (cytosol)
   Genes: hcp:HCN_0865 or hcb:HCBAA847_0327

13. 4-Hydroxybenzoyl-CoA hydrolase, EC 3.1.2.23
   4-Hydroxybenzoyl-CoA + H2O => 4-Hydroxybenzoate + CoA + H+  (cytosol)
   Genes: osg:BST96_13745

14. All-Trans-Octaprenyl-Diphosphate:4-Hydroxybenzoate 3-Octaprenyltransferase, EC 2.5.1.-, 2.5.1.39
   4-Hydroxybenzoate + Farnesylfarnesylgeraniol => 3-Octaprenyl-4-hydroxybenzoate + PPi + H+  (cytosol)
   Genes: hcb:HCBAA847_1118

15. Polyisopentenylpyrolinate:4-hydroxybenzoate nonaprenyltransferase, EC 2.5.1.-, 2.5.1.39
   Polyprenyl diphosphate + 4-Hydroxybenzoate <=> PPi + H+ + 4-Hydroxy-3-polyprenylbenzoate  (cytosol)
   Genes: hcb:HCBAA847_1118

16. 4-hydroxy-3-polyprenylbenzoate carboxy-lyase, EC 4.1.1.-
   2-Polyprenylphenol + CO2 <=> 4-Hydroxy-3-polyprenylbenzoate + H+  (cytosol)
   Genes: hcp:HCN_1505 or hcp:HCN_1027

17. chorismate pyruvate-lyase (4-hydroxybenzoate-forming), EC 4.1.3.40
   Pyruvate + 4-Hydroxybenzoate => Chorismate  (cytosol)

Genes: hcp:HCN_1199, hcb:HCBAA847_0638, fph:Fphi_0504, oxy:HCG48_19360, bjp:RN69_27220, rmuc:FOB66_09520, bhy:BHWA1_00423, mich:FJK98_20170, ssy:SLG_37390, ttu:TERTU_1380, acaa:ACAN_2637, bcz:BCE33L3128, crs:FQB35_03005, nsh:GXM_07835, ipa:Isop_1159, hcp:HCN_0877, noh:G5V57_05155, hcp:HCN_0131, tjr:TherJR_1770, hcp:HCN_0865, hcb:HCBAA847_0327, osg:BST96_13745, hcp:HCN_1505, hcp:HCN_1027, hcb:HCBAA847_1118